One subsystem of NT5045 (franciscozorrilla/melanie_screen_GEMs), a genome-scale metabolic model of an organism or community that the file does not name: 3 reactions and 4 genes.
The model file names no subsystems; reactions are grouped by the subsystem or pathway that their identifiers have in BiGG, VMH, KEGG or MetaCyc, so a group may be only a fragment of its pathway.

- Acetyl-CoA + 23 H+ + 8 Malonyl-CoA + 16 NADPH => 8 CO2 + 9 CoA + 7 H2O + 16 NADP+ + Octadecanoate (n-C18:0) in the cytosol. B-ketoacyl synthetase (octadecanoate) (EC 2.3.1.41), encoded by NZ_NNSR01000039_1_10 or (NZ_NNSR01000039_1_10 and NZ_NNSR01000039_1_8 and NZ_NNSR01000039_1_9) or (NZ_NNSR01000039_1_10 and NZ_NNSR01000039_1_12 and NZ_NNSR01000039_1_8 and NZ_NNSR01000039_1_9).
- Acetyl-CoA + 22 H+ + 8 Malonyl-CoA + 15 NADPH => 8 CO2 + 9 CoA + 7 H2O + 15 NADP+ + Octadecenoate (n-C18:1) in the cytosol. B-ketoacyl synthetase (n-C18:1), encoded by NZ_NNSR01000039_1_10 or (NZ_NNSR01000039_1_10 and NZ_NNSR01000039_1_8 and NZ_NNSR01000039_1_9) or (NZ_NNSR01000039_1_10 and NZ_NNSR01000039_1_12 and NZ_NNSR01000039_1_8 and NZ_NNSR01000039_1_9).
- Acetyl-CoA + 19 H+ + 7 Malonyl-CoA + 13 NADPH => 7 CO2 + 8 CoA + 6 H2O + Hexadecenoate (n-C16:1) + 13 NADP+ in the cytosol. B-ketoacyl synthetase (n-C16:1), encoded by NZ_NNSR01000039_1_10 or (NZ_NNSR01000039_1_10 and NZ_NNSR01000039_1_8 and NZ_NNSR01000039_1_9) or (NZ_NNSR01000039_1_10 and NZ_NNSR01000039_1_12 and NZ_NNSR01000039_1_8 and NZ_NNSR01000039_1_9).

Genes: NZ_NNSR01000039_1_10, NZ_NNSR01000039_1_8, NZ_NNSR01000039_1_9, NZ_NNSR01000039_1_12

Subsystem: Fatty acid synthesis